One subsystem of AGORA2 Brachyspira pilosicoli P43 6 78, a genome-scale metabolic model of Brachyspira pilosicoli P43 6 78, version 2.01: 7 reactions and 13 genes.

1. D-Glutamate hydro-lyase (cyclizing)
   D-Glutamate <-> 5-Oxo-D-proline + H2O  (cytosol)
   Genes: BPP43_RS09085

2. glutamate racemase, EC 5.1.1.3
   D-Glutamate <-> L-glutamate  (cytosol)
   Genes: (WP_015274086.1 or BPP43_RS02665) or (BPP43_RS01840 or WP_013243183.1)

3. ATP:L-glutamate 1-phosphotransferase
   ATP + L-glutamate + H+ <-> ADP + L-Glutamyl 1-phosphate  (cytosol)
   Genes: WP_015273895.1 or BPP43_RS00945

4. Glutamine Synthetase, EC 6.3.1.2
   ATP + L-glutamate + Ammonium -> ADP + L-glutamine + H+ + phosphate  (cytosol)
   Genes: WP_014933254.1 or BPP43_RS02475

5. glutaminase, EC 1.4.1.13, 1.4.7.1, 3.5.1.2, 3.5.1.38, 4.3.3.6, 6.3.4.2, 6.3.5.2, 6.3.5.4, 6.3.5.5
   L-glutamine + H2O -> L-glutamate + Ammonium  (cytosol)
   Genes: BPP43_RS03175

6. glutamate dehydrogenase (NADP), EC 1.4.1.4
   L-glutamate + H2O + NADP+ <-> 2-Oxoglutarate + H+ + NADPH + Ammonium  (cytosol)
   Genes: BPP43_RS07975

7. L-Glutamate:NADP+ oxidoreductase (transaminating), EC 1.4.1.13
   2 L-glutamate + NADP+ <-> 2-Oxoglutarate + L-glutamine + H+ + NADPH  (cytosol)
   Genes: (BPP43_RS00760 or BPP43_RS10810) and unknown gene

Subsystem: Glutamate metabolism